AGORA2 Lachnoanaerobaculum saburreum DSM 3986: Vitamin B12 metabolism
Organism: Lachnoanaerobaculum saburreum DSM 3986
24 reactions and 13 genes.
Reactions are grouped by the subsystem they have in other AGORA2 strains.

reaction | equation | compartment | EC | gene rule | PMID
CBIAT: Cobinamide adenyltransferase | ATP + Cobinamide + H+ <-> Adenosyl cobinamide + triphosphate(5-) | cytoplasm | 2.5.1.17 | HMPREF0381_RS11055 | -
ADOCBIK: Adenosyl cobinamide kinase | Adenosyl cobinamide + ATP -> Adenosyl cobinamide phosphate + ADP + H+ | cytoplasm | 2.7.1.156 | HMPREF0381_RS08370 | -
ACBIPGT: Adenosyl cobinamide phosphate guanyltransferase | Adenosyl cobinamide phosphate + GTP + H+ -> Adenosine-GDP-cobinamide + Diphosphate | cytoplasm | 2.7.1.156 | HMPREF0381_RS08370 | -
ADOCBLS: Adenosylcobalamin 5-phosphate synthase | Adenosine-GDP-cobinamide + N1-(alpha-D-ribosyl)-5,6-dimethylbenzimidazole -> Adenosylcobalamin + GMP + H+ | cytoplasm | 3.1.3.73 | HMPREF0381_RS08365 | -
ADOCBIK2: Adenosyl cobinamide kinase (GTP) | Adenosyl cobinamide + GTP -> Adenosyl cobinamide phosphate + GDP + H+ | cytoplasm | 2.7.1.156 | HMPREF0381_RS08370 | -
CPC8MM: precorrin-8X methylmutase | cobalt-precorrin 8 <-> Cobyrinate | cytoplasm | 5.4.1.2 | HMPREF0381_RS08340 | -
CPPPGO2: Oxygen Independent coproporphyrinogen-III oxidase | 2 S-Adenosyl-L-methionine + Coproporphyrinogen III -> 2 CO2 + 2 5-Deoxyadenosine + 2 L-methionine + Protoporphyrinogen IX | cytoplasm | 1.3.99.22 | - | -
CYRDAAT: cob(I)yrinic acid a,c-diamide adenosyltransferase | ATP + Cob(I)yrinate a,c diamide + H+ -> Adenosyl cobyrinate diamide + triphosphate(5-) | cytoplasm | 2.5.1.17 | HMPREF0381_RS11055 | -
ADCYRS: adenosylcobyric acid synthase (glutamine-hydrolysing) | Adenosyl cobyrinate diamide + 4 ATP + 4 L-glutamine + 4 H2O -> adenosyl-cobyric acid + 4 ADP + 4 L-glutamate + 4 H+ + 4 phosphate | cytoplasm | 6.3.5.10 | HMPREF0381_RS08345 | -
ADCPS1: adenosylcobinamide-phosphate synthase | adenosyl-cobyric acid + 1-Aminopropan-2-ol + ATP -> Adenosyl cobinamide + ADP + H+ + phosphate | cytoplasm | 6.3.1.10 | HMPREF0381_RS08360 | -
ADCPS2: adenosylcobinamide-phosphate synthase | adenosyl-cobyric acid + D-1-Aminopropan-2-ol O-phosphate + ATP -> Adenosyl cobinamide phosphate + ADP + H+ + phosphate | cytoplasm | 6.3.1.10 | HMPREF0381_RS08360 | -
PC17M: precorrin-3B C17-methyltransferase | S-Adenosyl-L-methionine + Precorrin 3B -> S-Adenosyl-L-homocysteine + 3 H+ + Precorrin 4 | cytoplasm | 2.1.1.131 | HMPREF0381_RS08540 | -
P1CM: S adenosyl L methionine precorrin 1 C methyltransferase | S-Adenosyl-L-methionine + Precorrin 1 <-> S-Adenosyl-L-homocysteine + dihydrosirohydrochlorin | cytoplasm | - | HMPREF0381_RS01360 | -
UPP3MT3: S adenosyl L methionine uroporphyrinogen III C methyltransferase | S-Adenosyl-L-methionine + Uroporphyrinogen III <-> S-Adenosyl-L-homocysteine + H+ + Precorrin 1 | cytoplasm | - | HMPREF0381_RS01360 | -
PC20M: precorrin-2 C20-methyltransferase | S-Adenosyl-L-methionine + dihydrosirohydrochlorin -> S-Adenosyl-L-homocysteine + H+ + Precorrin 3 A | cytoplasm | 2.1.1.130 | HMPREF0381_RS08545 | -
PC11M: precorrin-4 C11-methyltransferase | S-Adenosyl-L-methionine + Precorrin 4 -> S-Adenosyl-L-homocysteine + H+ + Precorrin 5 | cytoplasm | 2.1.1.133 | HMPREF0381_RS08355 | -
PC8XM: precorrin-8X methylmutase | H+ + Precorrin 8 -> Hydrogenobyrinate | cytoplasm | 5.4.1.2 | HMPREF0381_RS08340 | -
RZ5PP: alpha-ribazole 5-phosphate phosphatase | N1-(5-Phospho-alpha-D-ribosyl)-5,6-dimethylbenzimidazole + H2O -> phosphate + N1-(alpha-D-ribosyl)-5,6-dimethylbenzimidazole | cytoplasm | 3.1.3.- | - | -
SHCHCC2: sirohydrochlorin cobaltochelatase, irreversible | Co2+ + sirohydrochlorin -> cobalt-precorrin 2 + H+ | cytoplasm | 4.99.1.3 | HMPREF0381_RS01350 | -
CPC2MT: precorrin-2 C20-methyltransferase | S-Adenosyl-L-methionine + cobalt-precorrin 2 -> S-Adenosyl-L-homocysteine + cobalt-precorrin 3 + H+ | cytoplasm | 2.1.1.130 | HMPREF0381_RS08545 | -
CPC3MT: precorrin-3B C17-methyltransferase | S-Adenosyl-L-methionine + cobalt-precorrin 3 -> S-Adenosyl-L-homocysteine + cobalt-precorrin 4 | cytoplasm | 2.1.1.131 | HMPREF0381_RS08540 | -
CPC4MT: precorrin-4 C11-methyltransferase | S-Adenosyl-L-methionine + cobalt-precorrin 4 -> S-Adenosyl-L-homocysteine + cobalt-precorrin 5 + H+ | cytoplasm | 2.1.1.133 | HMPREF0381_RS08355 | -
SHCHF: sirohydrochlorin ferrochelatase | Fe2+ + sirohydrochlorin -> 3 H+ + Siroheme | cytoplasm | 2.1.1.107, 1.3.1.76, 4.99.1.4 | HMPREF0381_RS01350 or HMPREF0381_RS01340 | -
THRPD: threonine-phosphate decarboxylase | H+ + L-Threonine O-3-phosphate -> D-1-Aminopropan-2-ol O-phosphate + CO2 | cytoplasm | 4.1.1.81 | HMPREF0381_RS08350 | -